A KEGG organism pathway
Organism: Marinobacter salinisoli (Prokaryotes > Bacteria > other Gammaproteobacteria > Marinobacter)
Genes are placed on KEGG's reference pathway by orthology. The organism may not use every step.

[Reaction sequence 1]
1. ADP => dADP. dADP + Thioredoxin disulfide + H2O <=> Thioredoxin + ADP (R02017, EC 1.17.4.1). Catalysed by ribonucleoside-diphosphate reductase alpha chain: LPB19_04115, LPB19_13145; ribonucleoside-diphosphate reductase beta chain: LPB19_04120.
2. dADP <=> dATP. ATP + dADP <=> ADP + dATP (R01137, EC 2.7.4.6). Catalysed by nucleoside-diphosphate kinase: ndk (LPB19_12935).
3. New starting compound: GDP => dGDP. dGDP + Thioredoxin disulfide + H2O <=> GDP + Thioredoxin (R02019, EC 1.17.4.1). Catalysed by ribonucleoside-diphosphate reductase alpha chain: LPB19_04115, LPB19_13145; ribonucleoside-diphosphate reductase beta chain: LPB19_04120.
4. dGDP <=> dGTP. ATP + dGDP <=> ADP + dGTP (R01857, EC 2.7.4.6). Catalysed by nucleoside-diphosphate kinase: ndk.
5. New starting compound: CDP => dCDP. dCDP + Thioredoxin disulfide + H2O <=> Thioredoxin + CDP (R02024, EC 1.17.4.1). Catalysed by ribonucleoside-diphosphate reductase alpha chain: LPB19_04115, LPB19_13145; ribonucleoside-diphosphate reductase beta chain: LPB19_04120.
6. dCDP <=> dCTP. ATP + dCDP <=> ADP + dCTP (R02326, EC 2.7.4.6). Catalysed by nucleoside-diphosphate kinase: ndk.
7. New starting compound: UDP <=> dUDP. dUDP + Thioredoxin disulfide + H2O <=> Thioredoxin + UDP (R02018, EC 1.17.4.1). Catalysed by ribonucleoside-diphosphate reductase alpha chain: LPB19_04115, LPB19_13145; ribonucleoside-diphosphate reductase beta chain: LPB19_04120.
8. dUDP <=> dUTP. ATP + dUDP <=> ADP + dUTP (R02331, EC 2.7.4.6). Catalysed by nucleoside-diphosphate kinase: ndk.

[Reaction sequence 2]
1. UDP <=> dUDP. Reaction R02018 (LPB19_04115, LPB19_13145, LPB19_04120), as in step 7 of reaction sequence 1.
2. dUDP <=> dUTP. Reaction R02331 (ndk), as in step 8 of reaction sequence 1.
3. dUTP => dUMP. dUTP + H2O <=> dUMP + Diphosphate (R02100, EC 3.6.1.23). Catalysed by dUTP diphosphatase: dut (LPB19_02180).
4. dUMP => dTMP. dUMP + 5,10-Methylenetetrahydrofolate <=> Dihydrofolate + dTMP (R02101, EC 2.1.1.45). Catalysed by thymidylate synthase: LPB19_07340.
5. dTMP => dTDP. ATP + dTMP <=> ADP + dTDP (R02094, EC 2.7.4.9). Catalysed by dTMP kinase: LPB19_09675.
6. dTDP <=> dTTP. ATP + dTDP <=> ADP + dTTP (R02093, EC 2.7.4.6). Catalysed by nucleoside-diphosphate kinase: ndk.

[Reaction sequence 3]
1. IMP => Xanthosine 5'-phosphate. IMP + NAD+ + H2O <=> Xanthosine 5'-phosphate + NADH + H+ (R01130, EC 1.1.1.205). Catalysed by IMP dehydrogenase: guaB (LPB19_10430).
2. Xanthosine 5'-phosphate => GMP. ATP + Xanthosine 5'-phosphate + Ammonia <=> AMP + Diphosphate + GMP (R01230, EC 6.3.5.2). Catalysed by GMP synthase (glutamine-hydrolysing): guaA (LPB19_10435). Alternatively: ATP + Xanthosine 5'-phosphate + L-Glutamine + H2O <=> AMP + Diphosphate + GMP + L-Glutamate (R01231, EC 6.3.5.2). Catalysed by GMP synthase (glutamine-hydrolysing): guaA.
3. GMP <=> GDP. ATP + GMP <=> ADP + GDP (R00332, EC 2.7.4.8). Catalysed by guanylate kinase: gmk (LPB19_05875).
4. GDP <=> GTP. ATP + GDP <=> ADP + GTP (R00330, EC 2.7.4.6). Catalysed by nucleoside-diphosphate kinase: ndk.

[Reaction sequence 4]
1. UMP <=> UDP. ATP + UMP <=> ADP + UDP (R00158, EC 2.7.4.22). Catalysed by uridylate kinase: pyrH (LPB19_09385).
2. UDP <=> UTP. ATP + UDP <=> ADP + UTP (R00156, EC 2.7.4.6). Catalysed by nucleoside-diphosphate kinase: ndk.
3. UTP => CTP. ATP + UTP + Ammonia <=> ADP + Orthophosphate + CTP (R00571, EC 6.3.4.2). Catalysed by CTP synthase: LPB19_13810. Alternatively: ATP + UTP + L-Glutamine + H2O <=> ADP + Orthophosphate + CTP + L-Glutamate (R00573, EC 6.3.4.2). Catalysed by CTP synthase: LPB19_13810.
4. CTP <=> CDP. ATP + CDP <=> ADP + CTP (R00570, EC 2.7.4.6). Catalysed by nucleoside-diphosphate kinase: ndk.

[Reaction sequence 5 (genes listed for only part of it)]
1. AMP => IMP. Reaction R00181. No gene is listed for this step.
2. IMP => Inosine. IMP + H2O <=> Inosine + Orthophosphate (R01126, EC 3.1.3.5, 3.1.3.-). Catalysed by 5'/3'-nucleotidase: surE (LPB19_13775); GMP/IMP 5'-nucleotidase: yrfG (LPB19_02930).
3. From the substrate of step 1: AMP => Adenosine. AMP + H2O <=> Adenosine + Orthophosphate (R00183, EC 3.1.3.5). Catalysed by 5'/3'-nucleotidase: surE.
4. Adenosine => Inosine. Adenosine + H2O <=> Inosine + Ammonia (R01560, EC 3.5.4.4). Catalysed by purine-nucleoside/S-methyl-5'-thioadenosine phosphorylase / adenosine deaminase: pgeF (LPB19_07035).
5. Inosine <=> Hypoxanthine. Inosine + Orthophosphate <=> Hypoxanthine + alpha-D-Ribose 1-phosphate (R01863, EC 2.4.2.1). Catalysed by purine-nucleoside/S-methyl-5'-thioadenosine phosphorylase / adenosine deaminase: pgeF; purine/pyrimidine-nucleoside phosphorylase: LPB19_16020.
6. Hypoxanthine => Xanthine. Hypoxanthine + NAD+ + H2O <=> Xanthine + NADH + H+ (R01768, EC 1.17.1.4). Catalysed by xanthine dehydrogenase small subunit: xdhA (LPB19_02770); xanthine dehydrogenase large subunit: xdhB (LPB19_02775).
7. Xanthine => Urate. Xanthine + NAD+ + H2O <=> Urate + NADH + H+ (R02103, EC 1.17.1.4). Catalysed by xanthine dehydrogenase small subunit: xdhA; xanthine dehydrogenase large subunit: xdhB.

[Reaction sequence 6]
1. IMP => N6-(1,2-Dicarboxyethyl)-AMP. GTP + IMP + L-Aspartate <=> GDP + Orthophosphate + N6-(1,2-Dicarboxyethyl)-AMP (R01135, EC 6.3.4.4). Catalysed by adenylosuccinate synthase: LPB19_15575.
2. N6-(1,2-Dicarboxyethyl)-AMP => AMP. N6-(1,2-Dicarboxyethyl)-AMP <=> Fumarate + AMP (R01083, EC 4.3.2.2). Catalysed by adenylosuccinate lyase: purB (LPB19_10255).
3. AMP <=> ADP. ATP + AMP <=> 2 ADP (R00127, EC 2.7.4.3). Catalysed by adenylate kinase: adk (LPB19_08070).
4. ADP <=> ATP. ATP + NDP <=> ADP + Nucleoside triphosphate (R00331, EC 2.7.4.6). Catalysed by nucleoside-diphosphate kinase: ndk.

[Reaction sequence 7]
1. GMP => Guanosine. GMP + H2O <=> Guanosine + Orthophosphate (R01227, EC 3.1.3.5, 3.1.3.-). Catalysed by 5'/3'-nucleotidase: surE; GMP/IMP 5'-nucleotidase: yrfG.
2. Guanosine <=> Guanine. Guanosine + Orthophosphate <=> Guanine + alpha-D-Ribose 1-phosphate (R02147, EC 2.4.2.1). Catalysed by purine-nucleoside/S-methyl-5'-thioadenosine phosphorylase / adenosine deaminase: pgeF; purine/pyrimidine-nucleoside phosphorylase: LPB19_16020.
3. Guanine => Xanthine. Guanine + H2O <=> Xanthine + Ammonia (R01676, EC 3.5.4.3). Catalysed by guanine deaminase: guaD (LPB19_02795).
4. Xanthine => Urate. Reaction R02103 (xdhA, xdhB), as in step 7 of reaction sequence 5.

[Further reactions]
  AMP => Adenine. AMP + H2O <=> Adenine + D-Ribose 5-phosphate (R00182, EC 3.2.2.4). Catalysed by pyrimidine/purine-5'-nucleotide nucleosidase: LPB19_02545.
  Adenine <=> AMP. AMP + Diphosphate <=> Adenine + 5-Phospho-alpha-D-ribose 1-diphosphate (R00190, EC 2.4.2.7). Catalysed by adenine phosphoribosyltransferase: LPB19_15820.
  Adenine => Hypoxanthine. Adenine + H2O <=> Hypoxanthine + Ammonia (R01244, EC 3.5.4.2). Catalysed by adenine deaminase: LPB19_08675.
  Hypoxanthine => IMP. IMP + Diphosphate <=> Hypoxanthine + 5-Phospho-alpha-D-ribose 1-diphosphate (R01132, EC 2.4.2.8). Catalysed by hypoxanthine phosphoribosyltransferase: LPB19_02335.
  dGMP => Deoxyguanosine. dGMP + H2O <=> Deoxyguanosine + Orthophosphate (R01968, EC 3.1.3.5, 3.1.3.89). Catalysed by 5'/3'-nucleotidase: surE; 5'-deoxynucleotidase: yfbR (LPB19_04615).
  Guanine => GMP. GMP + Diphosphate <=> Guanine + 5-Phospho-alpha-D-ribose 1-diphosphate (R01229, EC 2.4.2.8). Catalysed by hypoxanthine phosphoribosyltransferase: LPB19_02335.
  dGMP <=> dGDP. ATP + dGMP <=> ADP + dGDP (R02090, EC 2.7.4.8). Catalysed by guanylate kinase: gmk.
  CMP => Cytosine. CMP + H2O <=> Cytosine + D-Ribose 5-phosphate (R00510, EC 3.2.2.10). Catalysed by pyrimidine/purine-5'-nucleotide nucleosidase: LPB19_02545.
  Cytosine => Uracil. Cytosine + H2O <=> Uracil + Ammonia (R00974, EC 3.5.4.1). Catalysed by cytosine/creatinine deaminase: LPB19_01795.
  Uracil => UMP. UMP + Diphosphate <=> Uracil + 5-Phospho-alpha-D-ribose 1-diphosphate (R00966, EC 2.4.2.9). Catalysed by uracil phosphoribosyltransferase: upp (LPB19_14575); pyrimidine operon attenuation protein / uracil phosphoribosyltransferase: pyrR (LPB19_02990).
  UMP => Uridine. UMP + H2O <=> Uridine + Orthophosphate (R00963, EC 3.1.3.5). Catalysed by 5'/3'-nucleotidase: surE.
  UMP => Uracil. UMP + H2O <=> Uracil + D-Ribose 5-phosphate (R12955, EC 3.2.2.10). Catalysed by pyrimidine/purine-5'-nucleotide nucleosidase: LPB19_02545.
  Uridine <=> Uracil. Uridine + Orthophosphate <=> Uracil + alpha-D-Ribose 1-phosphate (R01876, EC 2.4.2.2). Catalysed by purine/pyrimidine-nucleoside phosphorylase: LPB19_16020.
  CMP => Cytidine. CMP + H2O <=> Cytidine + Orthophosphate (R00511, EC 3.1.3.5). Catalysed by 5'/3'-nucleotidase: surE.
  CMP <=> CDP. ATP + CMP <=> ADP + CDP (R00512, EC 2.7.4.25). Catalysed by CMP/dCMP kinase: cmk (LPB19_13340).
  Cytidine <=> Cytosine. Cytidine + Orthophosphate <=> Cytosine + alpha-D-Ribose 1-phosphate (R02296, EC 2.4.2.2). Catalysed by purine/pyrimidine-nucleoside phosphorylase: LPB19_16020.
  dUMP => dUDP. ATP + dUMP <=> ADP + dUDP (R02098, EC 2.7.4.9). Catalysed by dTMP kinase: LPB19_09675.
  dUMP => Deoxyuridine. dUMP + H2O <=> Deoxyuridine + Orthophosphate (R02102, EC 3.1.3.5, 3.1.3.89). Catalysed by 5'/3'-nucleotidase: surE; 5'-deoxynucleotidase: yfbR.
  dCMP => Deoxycytidine. dCMP + H2O <=> Deoxycytidine + Orthophosphate (R01664, EC 3.1.3.5, 3.1.3.89). Catalysed by 5'/3'-nucleotidase: surE; 5'-deoxynucleotidase: yfbR.
  dCMP <=> dCDP. ATP + dCMP <=> ADP + dCDP (R01665, EC 2.7.4.25). Catalysed by CMP/dCMP kinase: cmk.
  dCTP => dUTP. dCTP + H2O <=> dUTP + Ammonia (R02325, EC 3.5.4.13). Catalysed by dCTP deaminase: LPB19_13700.
  dTMP => Thymidine. dTMP + H2O <=> Thymidine + Orthophosphate (R01569, EC 3.1.3.5, 3.1.3.89). Catalysed by 5'/3'-nucleotidase: surE; 5'-deoxynucleotidase: yfbR.
  dTMP => Thymine. dTMP + H2O <=> Thymine + 2-Deoxy-D-ribose 1-phosphate (R12956, EC 3.2.2.10). Catalysed by pyrimidine/purine-5'-nucleotide nucleosidase: LPB19_02545.
  Thymidine <=> Thymine. Thymidine + Orthophosphate <=> Thymine + 2-Deoxy-D-ribose 1-phosphate (R01570, EC 2.4.2.2). Catalysed by purine/pyrimidine-nucleoside phosphorylase: LPB19_16020.
  dTTP => dTMP. dTTP + H2O <=> dTMP + Diphosphate (R11323, EC 3.6.1.9, 3.6.1.-). Catalysed by nucleoside triphosphate diphosphatase: mazG (LPB19_08050); nucleoside triphosphate pyrophosphatase: maf (LPB19_15385).
  Adenosine <=> Adenine. Adenosine + Orthophosphate <=> Adenine + alpha-D-Ribose 1-phosphate (R01561, EC 2.4.2.1). Catalysed by purine-nucleoside/S-methyl-5'-thioadenosine phosphorylase / adenosine deaminase: pgeF; purine/pyrimidine-nucleoside phosphorylase: LPB19_16020.
  Xanthine => Xanthosine 5'-phosphate. Xanthosine 5'-phosphate + Diphosphate <=> Xanthine + 5-Phospho-alpha-D-ribose 1-diphosphate (R02142, EC 2.4.2.8). Catalysed by hypoxanthine phosphoribosyltransferase: LPB19_02335.
  Xanthosine 5'-phosphate => Xanthosine. Xanthosine 5'-phosphate + H2O <=> Xanthosine + Orthophosphate (R02719, EC 3.1.3.5). Catalysed by 5'/3'-nucleotidase: surE.
  Xanthosine <=> Xanthine. Xanthosine + Orthophosphate <=> Xanthine + alpha-D-Ribose 1-phosphate (R02297, EC 2.4.2.1). Catalysed by purine/pyrimidine-nucleoside phosphorylase: LPB19_16020.
  ATP => AMP. ATP + H2O <=> AMP + Diphosphate (R00087, EC 3.6.1.9). Catalysed by nucleoside triphosphate diphosphatase: mazG.
  GTP => GMP. GTP + H2O <=> GMP + Diphosphate (R00426, EC 3.6.1.9). Catalysed by nucleoside triphosphate diphosphatase: mazG.
  UTP => UMP. UTP + H2O <=> UMP + Diphosphate (R00662, EC 3.6.1.9, 3.6.1.-). Catalysed by nucleoside triphosphate diphosphatase: mazG; nucleoside triphosphate pyrophosphatase: maf.
  CTP => CMP. CTP + H2O <=> CMP + Diphosphate (R00515, EC 3.6.1.9, 3.6.1.-). Catalysed by nucleoside triphosphate diphosphatase: mazG; nucleoside triphosphate pyrophosphatase: maf.
  XTP => Xanthosine 5'-phosphate. XTP + H2O <=> Xanthosine 5'-phosphate + Diphosphate (R02720, EC 3.6.1.66). Catalysed by XTP/dITP diphosphohydrolase: rdgB (LPB19_05770).
  dIDP <=> dITP. ATP + dIDP <=> ADP + dITP (R03530, EC 2.7.4.6). Catalysed by nucleoside-diphosphate kinase: ndk.
  dITP => 2'-Deoxyinosine 5'-phosphate. dITP + H2O <=> 2'-Deoxyinosine 5'-phosphate + Diphosphate (R03531, EC 3.6.1.66). Catalysed by XTP/dITP diphosphohydrolase: rdgB.
  2'-Deoxyinosine 5'-phosphate => Deoxyinosine. 2'-Deoxyinosine 5'-phosphate + H2O <=> Deoxyinosine + Orthophosphate (R12958, EC 3.1.3.5, 3.1.3.89). Catalysed by 5'/3'-nucleotidase: surE; 5'-deoxynucleotidase: yfbR.
  IDP <=> ITP. ATP + IDP <=> ADP + ITP (R00722, EC 2.7.4.6). Catalysed by nucleoside-diphosphate kinase: ndk.
  dAMP <=> dADP. ATP + dAMP <=> ADP + dADP (R01547, EC 2.7.4.3). Catalysed by adenylate kinase: adk.
  dAMP => Deoxyadenosine. dAMP + H2O <=> Deoxyadenosine + Orthophosphate (R02088, EC 3.1.3.5, 3.1.3.89). Catalysed by 5'/3'-nucleotidase: surE; 5'-deoxynucleotidase: yfbR.

Name of this pathway: Nucleotide metabolism - Marinobacter salinisoli
KEGG pathway msan01232
Class: Pathway map

[Modules complete in this genome]
  Adenine ribonucleotide biosynthesis, IMP => ADP,ATP (M00049)
  Guanine ribonucleotide biosynthesis, IMP => GDP,GTP (M00050)
  Pyrimidine ribonucleotide biosynthesis, UMP => UDP/UTP,CDP/CTP (M00052)
  Deoxyribonucleotide biosynthesis, ADP/GDP/CDP/UDP => dATP/dGTP/dCTP/dUTP (M00053)
  Pyrimidine deoxyribonucleotide biosynthesis, UDP => dTTP (M00938)
  Guanine ribonucleotide degradation, GMP => Urate (M00959)
  Adenine ribonucleotide degradation, AMP => Urate (M00958)
